Pathway: Cyanoamino acid metabolism - Exiguobacterium sp. N4-1P
KEGG pathway exi00460
Organism: Exiguobacterium sp. N4-1P (Prokaryotes > Bacteria > Bacilli > Exiguobacterium)
Genes are placed on KEGG's reference pathway by orthology. The organism may not use every step.
Only part of this genome's gene assignments is listed here.
Class: Metabolism > Metabolism of other amino acids

## Reactions
Dhurrin => (S)-4-Hydroxymandelonitrile. Dhurrin + H2O <=> (S)-4-Hydroxymandelonitrile + beta-D-Glucose (R10035, EC 3.2.1.21). Catalysed by beta-glucosidase: A0126_01625.
Glycine <=> L-Serine. 5,10-Methylenetetrahydrofolate + Glycine + H2O <=> Tetrahydrofolate + L-Serine (R00945, EC 2.1.2.1). Catalysed by glycine hydroxymethyltransferase: A0126_13155.
Prunasin => Mandelonitrile. Prunasin + H2O <=> Mandelonitrile + D-Glucose (R02558, EC 3.2.1.21). Catalysed by beta-glucosidase: A0126_01625.
Amygdalin => Prunasin. Prunasin + D-Glucose <=> Amygdalin + H2O (R02985, EC 3.2.1.21). Catalysed by beta-glucosidase: A0126_01625.
Lotaustralin => (2R)-2-Hydroxy-2-methylbutanenitrile. Lotaustralin + H2O <=> (2R)-2-Hydroxy-2-methylbutanenitrile + beta-D-Glucose (R10039, EC 3.2.1.21). Catalysed by beta-glucosidase: A0126_01625.
Linamarin => Acetone cyanohydrin. Linamarin + H2O <=> Acetone cyanohydrin + beta-D-Glucose (R10040, EC 3.2.1.21). Catalysed by beta-glucosidase: A0126_01625.
